One subsystem of Klebsiella_variicola_Metacyc (JunGeng/Microbiota-D3), a genome-scale metabolic model of Klebsiella variicola: 7 reactions and 9 genes.

reaction | equation | compartment | EC | gene rule | PMID
fructose-bisphosphate aldolase;fructose-1,6-bisphosphate aldolase;D-fructose-1,6-bisphosphate D-glyceraldehyde-3-phosphate-lyase (glycerone-phosphate-forming);fructose bisphosphate aldolase;D-fructose 1,6-bisphosphate aldolase | beta-D-fructose 1,6-bisphosphate ⇌ glycerone phosphate + D-glyceraldehyde 3-phosphate | system | 4.1.2.13 | WP_004201578.1 or WP_008806452.1 | -
triose phosphate isomerase;D-glyceraldehyde-3-phosphate aldose-ketose-isomerase;triosephosphate isomerase;triose-phosphate isomerase | D-glyceraldehyde 3-phosphate ⇌ glycerone phosphate | system | 5.3.1.1 | WP_002922909.1 | -
2,3-bisphosphoglycerate-independent phosphoglycerate mutase;2,3-bisphosphoglycerate-dependent phosphoglycerate mutase;cofactor-independent phosphoglycerate mutase | 2-phospho-D-glycerate ⇌ 3-phospho-D-glycerate | system | 5.4.2.12 | WP_008806854.1 | -
enolase;phosphoglycerate enolase;phosphopyruvate hydratase | 2-phospho-D-glycerate ⇌ phosphoenolpyruvate + H2O | system | 4.2.1.11 | WP_008806243.1 | -
phosphoenolpyruvate synthetase;pyruvate, water dikinase | ATP + pyruvate + H2O ⇌ AMP + phosphoenolpyruvate + 2 H+ + phosphate | system | 2.7.9.2 | WP_012541376.1 | -
pyruvate kinase | ADP + phosphoenolpyruvate + H+ → ATP + pyruvate | system | 2.7.1.40 | WP_002911440.1 or WP_012541397.1 | -
phosphohexose isomerase;phosphoglucose isomerase;glucose-6-phosphate isomerase;Glucose-6-phosphate isomerase;glucose 6-phosphate isomerase | D-glucose-6-phosphate ⇌ beta-D-fructofuranose 6-phosphate | system | 5.3.1.9 | WP_008807317.1 | -

Genes: WP_004201578.1, WP_008806452.1, WP_008806854.1, WP_008806243.1, WP_002922909.1, WP_008807317.1, WP_012541376.1, WP_002911440.1, WP_012541397.1

Subsystem: glycolysis V (Pyrococcus)